Xenobiotics metabolism in Escherichia coli KTE37
Subsystem of AGORA2 Escherichia coli KTE37, a genome-scale metabolic model of Escherichia coli KTE37, version 2.01. It holds 37 reactions and 42 genes.

1. 2-Aryl-2-methylmalonate carboxy-lyase (AMMCL)
   2-Aryl-2-methylmalonate + H+ <=> 2-Arylpropionate + CO2  (cytosol)
   Genes: WP_001283508.1 or WG5_RS01365

2. alcophosphamide:NAD+ oxidoreductase (APOR)
   Aldophosphamide + H+ + NADH <=> Alcophosphamide + NAD+  (cytosol)
   Genes: WG5_RS04610 or WG5_RS08640 or WG5_RS17860 or WG5_RS19415 or WP_000135343.1 or WG5_RS15615 or WP_001058802.1

3. 2-carboxybenzaldehyde dehydrogenase (CBZALDDH)
   H2O + NAD+ + o-Formylbenzoic acid <=> 2 H+ + NADH + Phthalate  (cytosol)
   Genes: WG5_RS20360 or WP_000799956.1 or WP_001289165.1

4. Cyclohexylamine:oxygen oxidoreductase (deaminating) (CHAOR)
   Cyclohexylamine + H2O + O2 => Cyclohexanone + Hydrogen peroxide + Ammonium  (cytosol)
   Genes: WG5_RS00075 or WP_001094468.1

5. (1-Hydroxycyclohexan-1-yl)acetyl-CoA cyclohexanone-lyase (HCHACHL)
   (1-Hydroxycyclohexan-1-yl)acetyl-CoA <=> Acetyl-CoA + Cyclohexanone + H+  (cytosol)
   Genes: WG5_RS13720 or WP_001013507.1

6. cyclohexane-1,2-dione acylhydrolase (decyclizing) (CHDAH)
   6-Oxohexanoate + H+ <=> Cyclohexan-1,2-dione + H2O  (cytosol)
   Genes: WG5_RS02505

7. cis-2-Chloro-4-carboxymethylenebut-2-en-1,4-olide cis-trans-isomerase (CLCMBCT)
   cis-2-Chlorodienelactone <=> trans-2-Chlorodienelactone  (cytosol)
   Genes: WP_000781176.1 or WG5_RS02510

8. cis-3-Chloro-2-propene-1-ol:NAD+ oxidoreductase (CLPOR)
   cis-3-Chloro-2-propene-1-ol + NAD+ <=> cis-3-Chloroallyl aldehyde + H+ + NADH  (cytosol)
   Genes: WP_001058802.1 or WG5_RS15615 or WP_000135343.1 or WG5_RS04610 or WG5_RS08640 or WG5_RS17860 or WG5_RS19415

9. Cephalosporin-C acetylhdrolase (CSPRNAH)
   Cephalosporin C + H2O <=> Acetate + Deacetylcephalosporin C + H+  (cytosol)
   Genes: WP_001572144.1

10. Dichloromethane chloride-lyase (chloride-hydrolysing) (DCMTHCL)
   Dichloromethane + H2O <=> 2 Hydrochloric Acid + formaldehyde  (cytosol)
   Genes: WP_000281727.1 or WG5_RS18250 or WG5_RS22145

11. formaldehyde:NAD+ oxidoreductase (mycothiol-formylating) (FALDOR)
   formaldehyde + Mycothiol + NAD+ <=> H+ + NADH + S-Formylmycothiol  (cytosol)
   Genes: WP_001289165.1 or WG5_RS20360 or WP_000799956.1

12. 5,6-dihydro-5-fluorouracil amidohydrolase (DHFUAH)
   5,6-Dihydro-5-fluorouracil + H2O <=> alpha-Fluoro-beta-ureidopropionic acid + H+  (cytosol)
   Genes: WG5_RS16190

13. 5-deoxy-5-fluorocytidine aminohydrolase (DOFCAH)
   5-Deoxy-5-fluorocytidine + H2O + H+ <=> 5-Deoxy-5-fluorouridine + Ammonium  (cytosol)
   Genes: WG5_RS12835

14. N-Formimino-L-aspartate iminohydrolase (FASPIH)
   H2O + N-Formimino-L-aspartate <=> N-Formyl-L-aspartate + Ammonium  (cytosol)
   Genes: WG5_RS12900

15. ATP:5-fluorodeoxyuridine 5-phosphotransferase (FDOUPT)
   5-Fluorodeoxyuridine + ATP <=> 5-Fluorodeoxyuridine monophosphate + ADP  (cytosol)
   Genes: WP_001173653.1

16. ATP:5-fluorouridine 5-phosphotransferase (FUDNPT)
   5-Fluorouridine + ATP <=> 5-Fluorouridine monophosphate + ADP  (cytosol)
   Genes: WP_001571829.1 or WG5_RS23800

17. 5-fluorouridine monophosphate:diphosphate phospho-alpha-D-ribosyl-transferase (FUMNPRT)
   5-Fluorouracil + H+ + 5-Phospho-alpha-D-ribose 1-diphosphate <=> 5-Fluorouridine monophosphate + Diphosphate  (cytosol)
   Genes: WP_001571708.1 or WG5_RS01605

18. ATP:guanidinoethyyl-methyl-phosphate phosphotransferase (GEMPPT)
   ATP + Guanidinoethyl methyl phosphate <=> ADP + H+ + N-Phosphoguanidinoethyl methyl phosphate  (cytosol)
   Genes: WP_000529576.1 or WG5_RS00690

19. 3-(hydroxyamino)phenol hydroxymutase (HAPHM)
   3-Hydroxyaminophenol <=> Aminohydroquinone  (cytosol)
   Genes: WP_000710397.1

20. 4-Hydroxybenzoylformate carboxy-lyase (HBZLFCL)
   4-Hydroxybenzoylformate + H+ <=> 4-Hydroxybenzaldehyde (iJN746) + CO2  (cytosol)
   Genes: WG5_RS06975

21. Trichloroethanol:NAD+ Oxidoreductase (HMR_7038), EC 1.1.1.1
   Chloral Hydrate + H+ + NADH => Trichloroethanol + H2O + NAD+  (cytosol)
   Genes: WG5_RS15615 or WP_001058802.1 or WG5_RS04610 or WG5_RS08640 or WG5_RS19415 or WG5_RS17860 or WP_000135343.1

22. 4-Hydroxymethylsalicylaldehyde: NAD+ Oxidoreductase (HMSALDOR)
   2-Hydroxy-4-hydroxymethyl-benzaldehyde + H2O + NAD+ <=> 4-Hydroxymethylsalicylate + 2 H+ + NADH  (cytosol)
   Genes: WP_001289165.1 or WP_000799956.1 or WG5_RS20360

23. 1-Hydroxy-2-naphthaldehyde: NAD+ Oxidoreductase (HNALDOR)
   1-Hydroxy-2-naphthaldehyde + H2O + NAD+ <=> 1-Hydroxy-2-naphthoate + 2 H+ + NADH  (cytosol)
   Genes: WG5_RS20360 or WP_000799956.1 or WP_001289165.1

24. 2-hydroxy-6-oxocyclohexane-1-carbonyl-CoA hydrolase (decyclizing) (HOCHCCOAH)
   6-Oxo-2-hydroxycyclohexane-1-carboxyl-CoA + H2O <=> 3-Hydroxypimelyl-CoA + H+  (cytosol)
   Genes: WP_000425445.1 or WG5_RS02420 or WG5_RS13705

25. 4-hydroxy-5-phenyltetrahydro-1,3-oxazin-2-one:NAD+ oxidoreductase (HPTHOOR)
   4-Hydroxy-5-phenyltetrahydro-1,3-oxazin-2-one + NAD+ <=> 5-Phenyl-1,3-oxazinane-2,4-dione + H+ + NADH  (cytosol)
   Genes: WP_000135343.1 or WG5_RS17860 or WG5_RS08640 or WG5_RS19415 or WG5_RS04610 or WP_001058802.1 or WG5_RS15615

26. 3-Isopropylbut-3-enoyl-CoA thioesterase (IPBET)
   3-Isopropylbut-3-enoyl-CoA + H2O <=> 3-Isopropylbut-3-enoic acid + CoA + 2 H+  (cytosol)
   Genes: WG5_RS13705 or WP_000425445.1 or WG5_RS02420

27. 2-Ketocyclohexane-1-carboxyl-CoA Hydrolase (KCHCCOAH)
   2-Oxocyclohexane-1-carbonyl-CoA + H2O <=> 2 H+ + Pimeloyl-CoA  (cytosol)
   Genes: WG5_RS02420 or WP_000425445.1 or WG5_RS13705

28. ATP:5-methyldeoxycytidine-5-phosphate phosphotransferase (MDOCPPT)
   ATP + Deoxy-5-methylcytidylate <=> 5-Methyldeoxycytidine diphosphate + ADP  (cytosol)
   Genes: WP_000224573.1

29. 3-Methylsalicylaldehyde: NAD+ Oxidoreductase (MSALDOR)
   H2O + 2-Hydroxy-3-methylbenzaldehyde + NAD+ <=> 3-Methylsalicylate + 2 H+ + NADH  (cytosol)
   Genes: WP_001289165.1 or WG5_RS20360 or WP_000799956.1

30. 1-Naphthaldehyde: NAD+ Oxidoreductase (NPTHALDOR)
   1-Naphthaldehyde + H2O + NAD+ <=> alpha-Naphthoic acid + 2 H+ + NADH  (cytosol)
   Genes: WG5_RS20360 or WP_000799956.1 or WP_001289165.1

31. 2-Naphthaldehyde: NAD+ Oxidoreductase (NPTHLTOR)
   2-Naphthaldehyde + H2O + NAD+ <=> beta-Naphthoic acid + 2 H+ + NADH  (cytosol)
   Genes: WP_000799956.1 or WG5_RS20360 or WP_001289165.1

32. Penicillin hydrolase (PCNH)
   H2O + Penicillin <=> H+ + Penicilloic acid  (cytosol)
   Genes: WG5_RS16190

33. Penicillin G Hydrolase (PNCLNH)
   H2O + Penicillin G => Benzylpenicilloic acid + H+  (cytosol)
   Genes: WG5_RS16190

34. 2-phenyl-1,3-propanediol monocarbamate:NAD+ oxidoreductase (PPDMCOR)
   2-Phenyl-1,3-propanediol monocarbamate + NAD+ <=> 3-Carbamoyl-2-phenylpropionaldehyde + H+ + NADH  (cytosol)
   Genes: WG5_RS15615 or WP_001058802.1 or WG5_RS08640 or WG5_RS17860 or WG5_RS19415 or WG5_RS04610 or WP_000135343.1

35. trans-3-Chloro-2-propene-1-ol:NAD+ oxidoreductase (TCLPOR)
   NAD+ + trans-3-Chloro-2-propene-1-ol <=> H+ + NADH + trans-3-Chloroallyl aldehyde  (cytosol)
   Genes: WP_001058802.1 or WG5_RS15615 or WP_000135343.1 or WG5_RS17860 or WG5_RS08640 or WG5_RS19415 or WG5_RS04610

36. 6-thioinosine 5-monophosphate:NAD+ oxidoreductase (TIMNPOR)
   6-Thioinosine 5-monophosphate + H2O + NAD+ <=> 6-Thioxanthine 5-monophosphate + H+ + NADH  (cytosol)
   Genes: WP_001299507.1

37. ATP:viomycin O-phosphotransferase (VMCNPT)
   ATP + Viomycin <=> ADP + H+ + O-Phosphoviomycin  (cytosol)
   Genes: WP_000002907.1 or WG5_RS17010

Genes: WP_001283508.1, WG5_RS01365, WG5_RS04610, WG5_RS08640, WG5_RS17860, WG5_RS19415, WP_000135343.1, WG5_RS15615, WP_001058802.1, WG5_RS20360, WP_000799956.1, WP_001289165.1, WG5_RS00075, WP_001094468.1, WG5_RS02505, WP_000781176.1, WG5_RS02510, WP_001572144.1, WP_000281727.1, WG5_RS18250, WG5_RS22145, WG5_RS16190, WG5_RS12835, WG5_RS12900, WP_001173653.1, WP_001571829.1, WG5_RS23800, WP_001571708.1, WG5_RS01605, WP_000529576.1, WG5_RS00690, WP_000710397.1, WG5_RS06975, WG5_RS13720, WP_001013507.1, WP_000425445.1, WG5_RS02420, WG5_RS13705, WP_000224573.1, WP_001299507.1, WP_000002907.1, WG5_RS17010